One subsystem of filtered-Reactions.tbl (DriesClose/Validation-PaRMMoSaHN), a genome-scale metabolic model of an organism or community that the file does not name: 6 reactions and 1 gene.

1. Acetate:CoA ligase (AMP-forming), EC 6.2.1.1
   ATP + CoA + Acetate -> PPi + H+ + AMP + Acetyl-CoA  (cytosol)

2. ATP:acetate adenylyltransferase, EC 6.2.1.1
   ATP + Acetate -> PPi + Acetyl adenylate  (cytosol)

3. acetyl adenylate:CoA acetyltransferase, EC 6.2.1.1
   CoA + Acetyl adenylate -> H+ + AMP + Acetyl-CoA  (cytosol)

4. L-Leucine:2-oxoglutarate aminotransferase, EC 2.6.1.42
   2-Oxoglutarate + L-Leucine <-> L-Glutamate + 4MOP  (cytosol)
   Genes: HFBJIN_05660

5. L-Valine:2-oxoglutarate aminotransferase, EC 2.6.1.42
   2-Oxoglutarate + L-Valine <-> L-Glutamate + 3-Methyl-2-oxobutanoate  (cytosol)
   Genes: HFBJIN_05660

6. L-Isoleucine:2-oxoglutarate aminotransferase, EC 2.6.1.42
   2-Oxoglutarate + L-Isoleucine <-> L-Glutamate + 3MOP  (cytosol)
   Genes: HFBJIN_05660

Subsystem: L-isoleucine biosynthesis V